Amino Acid Metabolism in Corynebacterium variabile NRRL B 4201
Subsystem of EMBL GEMs Corynebacterium variabile NRRL B 4201, a genome-scale metabolic model of Corynebacterium variabile NRRL B 4201. It holds 3 reactions and 6 genes.
The model file names no subsystems; reactions are grouped by the subsystem or pathway that their identifiers have in BiGG, VMH, KEGG or MetaCyc, so a group may be only a fragment of its pathway.

- L-Alanine + H2O + NAD+ => H+ + NADH + Ammonium + Pyruvate in the cytosol. L-alanine dehydrogenase (EC 1.4.1.1), encoded by WP_030146143.1 or WP_030146633.1.
- Glyceraldehyde 3-phosphate + L-Glutamine + Alpha-D-Ribose 5-phosphate => L-Glutamate + H+ + 3 H2O + Phosphate + Pyridoxal 5'-phosphate in the cytosol. Pyridoxal-5-phosphate synthase, encoded by WP_030146162.1 and WP_052358257.1.
- N2-Acetyl-L-ornithine + L-Glutamate <=> N-Acetyl-L-glutamate + Ornithine in the cytosol. Ornithine transacetylase (EC 2.3.1.35), encoded by WP_030199925.1 or WP_052358289.1.

Genes: WP_030146143.1, WP_030146633.1, WP_030199925.1, WP_052358289.1, WP_030146162.1, WP_052358257.1